L_lactis_310 (DriesClose/Validation-PaRMMoSaHN): L-serine biosynthesis II
Organism: an organism or community that the file does not name
4 reactions and 2 genes.

1. L-Serine:pyruvate aminotransferase (rxn00422_c0), EC 2.6.1.51
   Pyruvate + L-Serine <-> L-Alanine + Hydroxypyruvate  (cytosol)
   Genes: MAHDIM_02840

2. L-Serine:glyoxylate aminotransferase (rxn00424_c0), EC 2.6.1.45
   Glyoxalate + L-Serine <-> Glycine + Hydroxypyruvate  (cytosol)
   Genes: MAHDIM_02840

3. D-Glycerate:NAD+ 2-oxidoreductase (rxn01011_c0), EC 1.1.1.29
   NAD + Glycerate <-> H+ + NADH + Hydroxypyruvate  (cytosol)
   Genes: MAHDIM_03335

4. D-Glycerate:NADP+ 2-oxidoreductase (rxn01013_c0), EC 1.1.1.81
   NADP + Glycerate <-> H+ + NADPH + Hydroxypyruvate  (cytosol)
   Genes: MAHDIM_03335

Genes: MAHDIM_02840, MAHDIM_03335